Galactose metabolism in Escherichia coli PA11
Subsystem of AGORA2 Escherichia coli PA11, a genome-scale metabolic model of Escherichia coli PA11, version 2.01. It holds 8 reactions and 9 genes.

- Galactitol 1-phosphate + NAD+ ⇌ H+ + NADH + D-Tagatose 6-phosphate in the cytosol. Galactitol-1-phosphate dehydrogenase (EC 1.1.1.251), encoded by BB94_RS11360.
- H2O + Lactose → D-Galactose + D-glucose in the cytosol. b-galactosidase (EC 3.2.1.23), encoded by BB94_RS21035.
- ATP + D-Galactose → ADP + D-galactopyranose 1-phosphate + H+ in the cytosol. Galactokinase (EC 2.7.1.6), encoded by BB94_RS19125.
- D-galactopyranose 1-phosphate + H+ + UTP ⇌ Diphosphate + UDP-D-galactose(2-) in the cytosol. Galactose-1-Phosphate Uridylyltransferase (EC 2.7.7.10, 2.7.7.64), encoded by BB94_RS19120.
- UDPglucose ⇌ UDP-D-galactose(2-) in the cytosol. UDPglucose 4-Epimerase (EC 5.1.3.2), encoded by BB94_RS11570 or BB94_RS19115.
- D-galactopyranose 1-phosphate + UDPglucose ⇌ D-Glucose 1-phosphate + UDP-D-galactose(2-) in the cytosol. UDPglucose-Hexose-1-Phosphate Uridylyltransferase (EC 2.7.7.12), no gene assigned.
- D-Glucose 1-phosphate + H+ + UTP ⇌ Diphosphate + UDPglucose in the cytosol. UTP-Glucose-1-Phosphate Uridylyltransferase (EC 2.7.7.9), encoded by BB94_RS15845 or BB94_RS11575.
- D-Tagatose 1,6-biphosphate ⇌ Dihydroxyacetone phosphate + Glyceraldehyde 3-phosphate in the cytosol. Tagatose-bisphosphate aldolase (EC 4.1.2.40), encoded by BB94_RS06215.